# Tryptophan metabolism - Capnocytophaga sp. ARDL2
KEGG pathway capa00380
Organism: Capnocytophaga sp. ARDL2 (Prokaryotes > Bacteria > Bacteroidota > Capnocytophaga)
The steps and any description are KEGG's general ones. This genome's genes are matched to them by orthology.
Only part of this genome's gene assignments is listed here.
Class: Metabolism > Amino acid metabolism

[Reactions]
  2-Oxoadipate => Glutaryl-CoA. 2-Oxoadipate + CoA + NAD+ <=> Glutaryl-CoA + CO2 + NADH + H+ (R01933, EC 1.2.1.-). Catalysed by dihydrolipoyl dehydrogenase: lpdA (AB4865_12180).
